Folate biosynthesis in Clostridioides difficile R20291
Subsystem of 645463.57 (emmamglass/PATHGENN), a genome-scale metabolic model of Clostridioides difficile R20291. It holds 13 reactions and 16 genes.
The model file names no subsystems; reactions are grouped by the subsystem or pathway that their identifiers have in BiGG, VMH, KEGG or MetaCyc, so a group may be only a fragment of its pathway.
Gene identifiers with a prefix, such as cdf:CD630_14490, appear to be sequence matches in KEGG and can belong to other species.

reaction | equation | compartment | EC | gene rule | PMID
rxn00302_c: Gtp 8,9-Hydrolase | H2O + GTP => Formamidopyrimidine nucleoside triphosphate + H+ | cytosol | 3.5.4.16 | cdf:CD630_14490 or fva:FV113G1_34140 | -
rxn03419_c: Formamidopyrimidine Nucleoside Triphosphate Amidohydrolase | H2O + Formamidopyrimidine nucleoside triphosphate <=> Formate + 2,5-Diaminopyrimidine nucleoside triphosphate + H+ | cytosol | 3.5.4.16 | cdf:CD630_14490 or fva:FV113G1_34140 | -
rxn03421_c: 2,5-Diaminopyrimidine Nucleoside Triphosphate Mutase | 2,5-Diaminopyrimidine nucleoside triphosphate <=> 2,5-Diamino-6-(5'-triphosphoryl-3',4'-trihydroxy-2'-oxopentyl)- amino-4-oxopyrimidine | cytosol | 3.5.4.16 | cdf:CD630_14490 or fva:FV113G1_34140 | -
rxn03174_c: 2-Amino-4-Hydroxy-6-(Erythro-1,2,3-Trihydroxypropyl) Dihydropteridine Triphosphate Hydrolase | 2,5-Diamino-6-(5'-triphosphoryl-3',4'-trihydroxy-2'-oxopentyl)- amino-4-oxopyrimidine => 7,8-Dihydroneopterin 3'-triphosphate + H2O | cytosol | 3.5.4.16 | cdf:CD630_14490 or fva:FV113G1_34140 | -
rxn03167_c: 2-Amino-4-Hydroxy-6-(Erythro-1,2,3-Trihydroxypropyl) Dihydropteridine Triphosphate Phosphohydrolase (Alkaline Optimum) | 3 H2O + 7,8-Dihydroneopterin 3'-triphosphate => Dihydroneopterin + 3 Phosphate + 2 H+ | cytosol | 3.1.3.1 | llm:llmg_1854 or pmo:Pmob_1448 | -
rxn30368_c: Dihydroneopterin Aldolase | Dihydroneopterin <=> 6-hydroxymethyl dihydropterin + Glycolaldehyde | cytosol | 4.1.2.25 | cdc:CD196_1323 | -
rxn30369_c: 2-Amino-4-hydroxy-6-hydroxymethyl-7,8-dihydropteridine:4- | ABEE + 6-hydroxymethyl dihydropterin <=> H2O + Dihydropteroate | cytosol | 2.5.1.15 | pdc:CDIF630_01614 | -
rxn19488_c: 7,8-dihydrofolate synthetase | ATP + L-Glutamate + Dihydropteroate => Dihydrofolate + ADP + Phosphate + H+ | cytosol | 6.3.2.12, 6.3.2.17 | erm:EYR00_09860 or cdc:CD196_3065 | -
rxn30396_c: 2-amino-4-hydroxy-6-hydroxymethyldihydropteridine diphosphokinase | ATP + 6-hydroxymethyl dihydropterin <=> AMP + 2 H+ + 2-Amino-4-hydroxy-6-hydroxymethyl-7-8-dihydropteridinediphosphate | cytosol | 2.7.6.3 | cdc:CD196_1324 | -
rxn30380_c: (2-amino-4-hydroxy-7,8-dihydropteridin-6-yl)methyl-diphosphate:4-aminobenzoate 2-amino-4-hydroxydihydropteridine-6-methenyltransferase | 2-Amino-4-hydroxy-6-hydroxymethyl-7-8-dihydropteridinediphosphate + ABEE => Dihydropteroate + PPi | cytosol | 2.5.1.15 | pdc:CDIF630_01614 | -
rxn24829_c: Molybdenum Cofactor Biosynthesis Protein 1 | H2O + GTP => 8-amino-2,12,12-trihydroxy-4,4a,5a,6,9,10,11,11a,12,12a-decahydro-[1,3,2]dioxaphosphinino[4',5':5,6]pyrano[3,2-g]pteridine 2-oxide + PPi + H+ | cytosol | 4.1.99.18 | cdf:CD630_17130 or csep:CP523_15675 or mbu:Mbur_0301 | -
rxn20499_c: Aminodeoxychorismate Synthase | L-Glutamine + Chorismate <=> L-Glutamate + ADC | cytosol | 2.6.1.85 | cdc:CD196_1318 or cdc:CD196_1317 | -
rxn19071_c: Aminodeoxychorismate Lyase | ADC => ABEE + Pyruvate + H+ | cytosol | 4.1.3.38 | cst:CLOST_1762 or cdf:CD630_14470 | -

Genes: cdf:CD630_14490, fva:FV113G1_34140, cdf:CD630_17130, csep:CP523_15675, mbu:Mbur_0301, llm:llmg_1854, pmo:Pmob_1448, cst:CLOST_1762, cdf:CD630_14470, cdc:CD196_1323, pdc:CDIF630_01614, erm:EYR00_09860, cdc:CD196_3065, cdc:CD196_1324, cdc:CD196_1318, cdc:CD196_1317